One subsystem of AGORA2 Staphylococcus aureus M0240, a genome-scale metabolic model of Staphylococcus aureus M0240, version 2.01: 4 reactions and 5 genes.

- L-alanine + H+ + Pimeloyl-CoA <=> 8-Amino-7-oxononanoate + CO2 + CoA in the cytosol. 8-amino-7-oxononanoate synthase (EC 2.3.1.47), no gene assigned.
- 8-Amino-7-oxononanoate + S-Adenosyl-L-methionine <=> S-Adenosyl-4-methylthio-2-oxobutanoate + 7,8-Diaminononanoate in the cytosol. adenosylmethionine-8-amino-7-oxononanoate transaminase (EC 2.6.1.62), encoded by 1224923.3.2302.peg.
- Holocarboxylase (biotin covalent bound to Lys residue of apoC) + ATP + Bicarbonate => ADP + Carboxybiotin-carboxyl-carrier protein + H+ + phosphate in the cytosol. biotin-carboxyl-carrier-protein:carbon-dioxide ligase (ADP-forming), encoded by B956_RS14595 and B956_RS14945 and B956_RS14940 and unknown gene.
- S-Adenosyl-L-methionine + Dethiobiotin + Sulfur => Biotin + 5-Deoxyadenosine + H+ + L-methionine in the cytosol. Biotin synthase (EC 2.8.1.6), encoded by 1224923.3.2301.peg.

Subsystem: Biotin metabolism